B_producta (DriesClose/Validation-PaRMMoSaHN): L-ornithine degradation II (Stickland reaction)
Organism: an organism or community that the file does not name
3 reactions and 2 genes.

reaction | equation | compartment | EC | gene rule | PMID
rxn00395_c0: L-Arginine iminohydrolase | H2O + L-Arginine → NH3 + Citrulline | cytosol | 3.5.3.6 | - | -
rxn00472_c0: ornithine racemase | Ornithine ⇌ D-Ornithine | cytosol | 5.1.1.10, 5.1.1.12 | OCPOBL_08440 | -
rxn01019_c0: Carbamoyl-phosphate:L-ornithine carbamoyltransferase | Carbamoylphosphate + Ornithine → Phosphate + H+ + Citrulline | cytosol | 2.1.3.3 | OCPOBL_20435 | -